Leaf272 (apachecolab/GEM-Generation-Pipeline): Propanoate metabolism
Organism: an organism or community that the file does not name
8 reactions and 10 genes.

1. Acetoacetyl-CoA:acetate CoA-transferase, EC 6.2.1.16
   Acetoacetate + ATP + CoA => Acetoacetyl-CoA + AMP + Diphosphate  (cytosol)
   Genes: WP_235497420.1

2. Acetyl-CoA synthase (propionate), EC 6.2.1.17
   ATP + CoA + Propionate (n-C3:0) => AMP + Propanoyl-CoA + Diphosphate  (cytosol)
   Genes: WP_200914345.1

3. 2-methylcitrate synthase, EC 2.3.3.5
   H_2O + Oxaloacetate + Propanoyl-CoA => 2-Methylcitrate + CoA + H+  (cytosol)

4. 2-methylcitrate dehydratase, EC 4.2.1.79
   2-Methylcitrate => Cis-2-Methylaconitate + H_2O  (cytosol)

5. 2-methylisocitrate dehydratase, EC 4.2.1.99
   Cis-2-Methylaconitate + H_2O <=> Methylisocitrate  (cytosol)
   Genes: WP_156364784.1

6. Methylisocitrate lyase, EC 4.1.3.30
   Methylisocitrate <=> Pyruvate + Succinate  (cytosol)
   Genes: WP_056553954.1 or WP_156366761.1

7. Propionyl-CoA carboxylase, EC 6.4.1.3
   ATP + Bicarbonate + Propanoyl-CoA => ADP + H+ + (S)-Methylmalonyl-CoA + Phosphate  (cytosol)
   Genes: WP_082480683.1 or (WP_055968939.1 and WP_156364659.1)

8. Methylmalonyl-CoA epimerase, EC 5.1.99.1
   (R)-Methylmalonyl-CoA <=> (S)-Methylmalonyl-CoA  (cytosol)
   Genes: WP_055967042.1 or WP_056575276.1

Genes: WP_235497420.1, WP_200914345.1, WP_056553954.1, WP_156366761.1, WP_156364784.1, WP_055967042.1, WP_056575276.1, WP_082480683.1, WP_055968939.1, WP_156364659.1